De Novo Triacylglycerol Biosynthesis TG(i-24:0/i-13:0/21:0) (SMP0043011, PW043915)

Organism: Homo sapiens
Category: Metabolic

Description
A triglyceride (TG, triacylglycerol, TAG, or triacylglyceride) is an ester derived from glycerol and three fatty acids. Triglycerides are the main constituents of body fat in humans and other animals, as well as vegetable fat. They are also present in the blood to enable the bidirectional transference of adipose fat and blood glucose from the liver, and are a major component of human skin oils. (Wikipedia) De novo biosynthesis of triglycerides is also known as the phosphatidic acid pathway, and it is mainly associated with the liver and adipose tissue. All membrane-localized enzymes are coloured dark green in the image. First, dihydroxyacetone phosphate (or glycerone phosphate) from glycolysis is used by the cytosolic enzyme glycerol-3-phosphate dehydrogenase [NAD(+)] to synthesize sn-glycerol 3-phosphate. Second, the mitochondrial outer membrane enzyme glycerol-3-phosphate acyltransferase esterifies an acyl-group to the sn-1 position of sn-glycerol 3-phosphate to form 1-acyl-sn-glycerol 3-phosphate (lysophosphatidic acid or LPA). The next three steps are localized to the endoplasmic reticulum membrane. The enzyme 1-acyl-sn-glycerol-3-phosphate acyltransferase converts LPA into phosphatidic acid (1,2-diacyl-sn-glycerol 3-phosphate) by esterifying an acyl-group to the sn-2 position of the glycerol backbone. Next, magnesium-dependent phosphatidate phosphatase catalyzes the conversion of phosphatidic acid into diacylglycerol. Last, the enzyme diacylglycerol O-acyltransferase synthesizes triacylglycerol from diacylglycerol and a fatty acyl-CoA.

Reactions and transport
1. NADH + Dihydroxyacetone phosphate + Hydrogen Ion => NAD + Glycerol 3-phosphate; catalyst: Glycerol-3-phosphate dehydrogenase [NAD(+)], cytoplasmic (GPD1)
2. Isotetracosanoyl-CoA + Glycerol 3-phosphate => Coenzyme A + LPA(i-24:0/0:0); catalyst: Glycerol-3-phosphate acyltransferase 1, mitochondrial (GPAM)
3. LPA(i-24:0/0:0) + Isotridecanoyl-CoA => Coenzyme A + PA(i-24:0/i-13:0); catalyst: 1-acyl-sn-glycerol-3-phosphate acyltransferase alpha (AGPAT1)
4. Water + PA(i-24:0/i-13:0) => Phosphate + DG(i-24:0/i-13:0/0:0); catalyst: Phosphatidate phosphatase LPIN1 (LPIN1)
5. Heneicosanoyl-CoA + DG(i-24:0/i-13:0/0:0) => Coenzyme A + TG(i-24:0/i-13:0/21:0); catalyst: Diacylglycerol O-acyltransferase 1 (DGAT1)

Linked pathways
Glycolysis via Dihydroxyacetone phosphate

Proteins
Glycerol-3-phosphate acyltransferase 1, mitochondrial (GPAM, Q9HCL2); Glycerol-3-phosphate dehydrogenase [NAD(+)], cytoplasmic (GPD1, P21695); 1-acyl-sn-glycerol-3-phosphate acyltransferase alpha (AGPAT1, Q99943); Diacylglycerol O-acyltransferase 1 (DGAT1, O75907); Phosphatidate phosphatase LPIN1 (LPIN1, Q14693)

Metabolites
Coenzyme A; DG(i-24:0/i-13:0/0:0); Dihydroxyacetone phosphate; Glycerol 3-phosphate; Heneicosanoyl-CoA; Hydrogen Ion; Isotetracosanoyl-CoA; Isotridecanoyl-CoA; LPA(i-24:0/0:0); NAD; NADH; PA(i-24:0/i-13:0); Phosphate; TG(i-24:0/i-13:0/21:0); Water

References
PMID 18238778, PMID 21873652, PMID 16214399, PMID 8944226, PMID 24549054, PMID 7772607, PMID 14702039, PMID 17974005